C_beijerinckii_13821 (DriesClose/Validation-PaRMMoSaHN): UDP-N-acetylmuramoyl-pentapeptide biosynthesis I (meso-diaminopimelate containing)
Organism: an organism or community that the file does not name
10 reactions and 11 genes.

1. glutamate racemase (rxn00193_c0), EC 5.1.1.3
   L-Glutamate <-> D-Glutamate  (cytosol)
   Genes: EGBHEG_13935 or EGBHEG_22985

2. UDP-N-acetylmuramoyl-L-alanine:D-glutamate ligase(ADP-forming) (rxn02008_c0), EC 6.3.2.9
   ATP + D-Glutamate + UDP-N-acetylmuramoyl-L-alanine -> Phosphate + H+ + ADP + UDP-N-acetylmuramoyl-L-alanyl-D-glutamate  (cytosol)
   Genes: EGBHEG_22550

3. UDP-N-acetylmuramoyl-L-alanyl-D-glutamate:(L)-meso-2,6-diaminoheptanedioate gamma-ligase (ADP-forming) (rxn02011_c0), EC 6.3.2.13
   ATP + meso-2,6-Diaminopimelate + UDP-N-acetylmuramoyl-L-alanyl-D-glutamate -> Phosphate + H+ + ADP + UDP-N-acetylmuramoyl-L-alanyl-D-gamma-glutamyl-meso-2-6-diaminopimelate  (cytosol)
   Genes: EGBHEG_20235 or EGBHEG_21810

4. UDP-N-acetylmuramoyl-L-alanyl-D-glutamyl-meso-2,6-diaminoheptanedioate:D-alanyl-D-alanine ligase(ADP-forming) (rxn03164_c0), EC 6.3.2.10
   ATP + Ala-Ala + UDP-N-acetylmuramoyl-L-alanyl-D-gamma-glutamyl-meso-2-6-diaminopimelate -> Phosphate + H+ + ADP + UDP-N-acetylmuramoyl-L-alanyl-D-glutamyl-6-carboxy-L-lysyl-D-alanyl- D-alanine  (cytosol)
   Genes: EGBHEG_21815

5. Phosphoenolpyruvate:UDP-N-acetyl-D-glucosamine 1-carboxyvinyl-transferase (rxn00461_c0), EC 2.5.1.7
   Phosphoenolpyruvate + UDP-N-acetylglucosamine -> Phosphate + UDP-N-acetylglucosamine enolpyruvate  (cytosol)
   Genes: EGBHEG_11655 or EGBHEG_24780

6. UDP-N-acetylmuramate:NADP+ oxidoreductase (rxn02284_c0), EC 1.3.1.98, 1.1.1.158
   H+ + NADH + UDP-N-acetylglucosamine enolpyruvate -> NAD + UDP-MurNAc  (cytosol)
   Genes: EGBHEG_06815

7. UDP-N-acetylmuramate:L-alanine ligase (ADP-forming) (rxn02286_c0), EC 6.3.2.8
   ATP + L-Alanine + UDP-MurNAc -> Phosphate + H+ + ADP + UDP-N-acetylmuramoyl-L-alanine  (cytosol)
   Genes: EGBHEG_22760

8. UDP-N-acetylmuramate:NADP+ oxidoreductase (rxn02285_c0), EC 1.3.1.98, 1.1.1.158
   H+ + NADPH + UDP-N-acetylglucosamine enolpyruvate -> NADP + UDP-MurNAc  (cytosol)
   Genes: EGBHEG_06815

9. D-AlanineD-Alanine ligase (ADP-forming) (rxn00851_c0), EC 6.3.2.4
   ATP + 2 D-Alanine -> Phosphate + H+ + ADP + Ala-Ala  (cytosol)
   Genes: EGBHEG_25850

10. UDP-N-acetylmuramoyl-L-alanyl-D-glutamyl-L-lysine:alanyl-D-alanine ligase (ADP-forming) (rxn03140_c0), EC 6.3.2.10
   ATP + Ala-Ala + UDP-N-acetylmuramoyl-L-alanyl-D-glutamyl-L-lysine -> Phosphate + H+ + ADP + UDP-N-acetylmuramoyl-L-alanyl-D-glutamyl-L-lysyl-D-alanyl-D-alanine  (cytosol)
   Genes: EGBHEG_21815